Reactions with no subsystem in Klebsiella pneumoniae subsp pneumoniae KPNIH23
Subsystem of AGORA2 Klebsiella pneumoniae subsp pneumoniae KPNIH23, a genome-scale metabolic model of Klebsiella pneumoniae subsp pneumoniae KPNIH23, version 2.01. It holds 3 reactions.

1. Formation of Tyraminium (TYMc)
   proton + Nicotinamide adenine dinucleotide phosphate - reduced + O2 + 2-phenylethanamine → Water + Nicotinamide adenine dinucleotide phosphate + Tyramine  (cytoplasm)

2. Formation of Dopamine (DOPAc)
   proton + Nicotinamide adenine dinucleotide phosphate - reduced + O2 + Tyramine → Dopamine + Water + Nicotinamide adenine dinucleotide phosphate  (cytoplasm)

3. bio1
   0.0030965 10-Formyltetrahydrofolate + 0.0030965 2-Demethylmenaquinone 8 + 0.0030965 5-Methyltetrahydrofolate + 0.0030965 acyl carrier protein + 0.025011 Peptidoglycan polymer (n subunits) + 0.0030965 Adenosylcobalamin + 0.42793 L-alanine + 0.0030965 S-Adenosyl-L-methionine + 0.2467 L-arginine + 0.20083 L-asparagine + 0.20083 L-aspartate + 40.1102 ATP + 0.0030965 calcium(2+) + 0.0030965 Chloride + 0.010648 cardiolipin (tetraoctadecanoyl, n-C18:0) + 0.010648 cardiolipin (14-methyl-hexadecanoyl, anteiso-C17) + 0.010648 cardiolipin (15-methyl-hexadecanoyl, iso-C17) + 0.0030965 Coenzyme A + 0.0030965 Co2+ + 0.025011 core oligosaccharide lipid A + 0.084104 CTP + 0.0030965 Cu2+ + 0.076147 L-cysteine + 0.013713 dATP + 0.018326 dCTP + 0.018326 dGTP + DNA replication + 0.02504 dTDP-L-rhamnose + 0.013713 dTTP + 0.0030965 Flavin adenine dinucleotide oxidized + 0.0030965 Fe2+ + 0.0030965 Fe3+ + 0.21909 L-glutamine + 0.21909 L-glutamate + 0.50987 Glycine + 0.0030965 Reduced glutathione + 0.13541 GTP + 35.5403 Water + 0.079264 L-histidine + 0.2418 L-isoleucine + 0.0030965 potassium + 0.02504 KDO(2)-lipid IV(A) with laurate + 0.37539 L-leucine + 0.28544 L-lysine + 0.1278 L-methionine + 0.0030965 magnesium + 0.0030965 Mn2+ + 0.0030965 Menaquinone 8 + 0.0030965 Nicotinamide adenine dinucleotide + 0.0030965 Nicotinamide adenine dinucleotide phosphate + 0.010648 phosphatidylethanolamine (dioctadecanoyl, n-C18:0) + 0.010648 Phosphatidylethanolamine (14-methyl-hexadecanoyl, anteiso-C17) + 0.010648 Phosphatidylethanolamine (15-methyl-hexadecanoyl, iso-C17) + 0.010648 Phosphatidylglycerol (dioctadecanoyl, n-C18:0) + 0.010648 Phosphatidylglycerol (14-methyl-hexadecanoyl, anteiso-C17) + 0.010648 Phosphatidylglycerol (15-methyl-hexadecanoyl, iso-C17) + 0.15452 L-phenylalanine + 0.0030965 Protoheme + 0.18435 L-proline + Protein biosynthesis + 0.0030965 Putrescine + 0.0030965 Pyridoxal 5-phosphate + 0.0030965 Ubiquinone-8 + 0.0030965 Riboflavin + RNA transcription + 0.17946 L-serine + 0.0030965 Siroheme + 0.0030965 sulfate + 0.0030965 Spermidine + 0.0030965 5,6,7,8-Tetrahydrofolate + 0.0030965 Thiamine diphosphate + 0.21107 L-threonine + 0.047202 L-tryptophan + 0.12068 L-tyrosine + 0.025011 Undecaprenyl diphosphate + 0.090832 UTP + 0.35223 L-valine + 0.0030965 Zinc → 0.025011 Peptidoglycan polymer (n-1 subunits) + 40 ADP + 0.0030965 apoprotein + Produced biomass + 0.0030965 Cobinamide + 0.0030965 5,6-Dimethylbenzimidazole + 40 proton + 39.9969 hydrogenphosphate + 0.4846 Diphosphate  (cytoplasm)